Glycolysis / Gluconeogenesis in Lacticaseibacillus paracasei
Subsystem of Lactobacillus paracasei strain L9 (Tjmoutinho/Lactobacillus), a genome-scale metabolic model of Lacticaseibacillus paracasei. It holds 22 reactions and 36 genes.
The model file names no subsystems; reactions are grouped by the subsystem or pathway that their identifiers have in BiGG, VMH, KEGG or MetaCyc, so a group may be only a fragment of its pathway.

- ATP + Oxaloacetate -> ADP + CO2 + Phosphoenolpyruvate in the cytosol. ATP:oxaloacetate carboxy-lyase (transphosphorylating;phosphoenolpyruvate-forming) (EC 4.1.1.49), encoded by 1597_._20_._peg_._2025.
- Oxaloacetate + ITP <-> CO2 + Phosphoenolpyruvate + IDP in the cytosol. ITP:oxaloacetate carboxy-lyase (adding ITP; phosphoenolpyruvate-forming) (EC 4.1.1.32), encoded by 1597_._20_._peg_._1830.
- ATP + Pyruvate <-> ADP + Phosphoenolpyruvate + H+ in the cytosol. ATP:pyruvate 2-O-phosphotransferase (EC 2.7.1.40), encoded by 1597_._20_._peg_._1554.
- 2-Phospho-D-glycerate <-> H2O + Phosphoenolpyruvate in the cytosol. 2-phospho-D-glycerate hydro-lyase (phosphoenolpyruvate-forming) (EC 4.2.1.11), encoded by 1597_._20_._peg_._1032 or 1597_._20_._peg_._2622.
- H2O + Salicin-6P -> beta-D-Glucose 6-phosphate + Saligenin in the cytosol. Salicin 6-phosphate glucohydrolase (EC 3.2.1.86), encoded by (1597_._20_._peg_._1218 or 1597_._20_._peg_._1981 or 1597_._20_._peg_._2344 or 1597_._20_._peg_._2834 or 1597_._20_._peg_._2915 or 1597_._20_._peg_._3117 or 1597_._20_._peg_._626) or (1597_._20_._peg_._1218 or 1597_._20_._peg_._1981 or 1597_._20_._peg_._2344 or 1597_._20_._peg_._2834 or 1597_._20_._peg_._2915 or 1597_._20_._peg_._3117 or 1597_._20_._peg_._626).
- beta-D-Glucose 6-phosphate <-> D-fructose-6-phosphate in the cytosol. beta-D-Glucose 6-phosphate ketol-isomerase (EC 5.3.1.9), encoded by 1597_._20_._peg_._1241 or 1597_._20_._peg_._1311.
- ATP + beta-D-Glucose <-> ADP + H+ + beta-D-Glucose 6-phosphate in the cytosol. ATP:beta-D-glucose 6-phosphotransferase (EC 2.7.1.1, 2.7.1.2), encoded by 1597_._20_._peg_._1862.
- D-glucose-6-phosphate <-> beta-D-Glucose 6-phosphate in the cytosol. alpha-D-Glucose 6-phosphate ketol-isomerase (EC 5.1.3.15, 5.3.1.9), encoded by 1597_._20_._peg_._1241 or 1597_._20_._peg_._1311.
- NAD + Phosphate + Glyceraldehyde3-phosphate <-> NADH + H+ + 1,3-Bisphospho-D-glycerate in the cytosol. D-Glyceraldehyde-3-phosphate:NAD+ oxidoreductase(phosphorylating) (EC 1.2.1.12, 1.2.1.59), encoded by 1597_._20_._peg_._1029 or 1597_._20_._peg_._1591.
- ATP + 3-Phosphoglycerate <-> ADP + 1,3-Bisphospho-D-glycerate in the cytosol. ATP:3-phospho-D-glycerate 1-phosphotransferase (EC 2.7.2.3), encoded by 1597_._20_._peg_._1030.
- H+ + 1,3-Bisphospho-D-glycerate <-> DPG in the cytosol. 3-phospho-D-glycerate 1,2-phosphomutase (EC 5.4.2.1, 5.4.2.4), encoded by 1597_._20_._peg_._1011.
- Oxaloacetate + GTP -> CO2 + GDP + Phosphoenolpyruvate in the cytosol. GTP:oxaloacetate carboxy-lyase (adding GTP;phosphoenolpyruvate-forming) (EC 4.1.1.32), encoded by 1597_._20_._peg_._1830.
- NAD + L-Lactate <-> NADH + Pyruvate + H+ in the cytosol. (S)-Lactate:NAD+ oxidoreductase (EC 1.1.1.27), encoded by (1597_._20_._peg_._1503 or 1597_._20_._peg_._2715 or 1597_._20_._peg_._2772 or 1597_._20_._peg_._712) or (1597_._20_._peg_._1503 or 1597_._20_._peg_._2715 or 1597_._20_._peg_._2772 or 1597_._20_._peg_._712).
- Pyruvate + TPP + H+ -> CO2 + 2-Hydroxyethyl-ThPP in the cytosol. pyruvate:thiamin diphosphate acetaldehydetransferase (decarboxylating) (EC 1.2.4.1, 2.2.1.6, 4.1.1.1), encoded by 1597_._20_._peg_._2041 or (1597_._20_._peg_._1499 and 1597_._20_._peg_._1500).
- Lipoamide + 2-Hydroxyethyl-ThPP <-> TPP + S-Acetyldihydrolipoamide in the cytosol. 2-(alpha-Hydroxyethyl)thiamine diphosphate:lipoamide (EC 1.2.4.1), encoded by 1597_._20_._peg_._1499 and 1597_._20_._peg_._1500.
- Acetyl-CoA + Dihydrolipoamide <-> CoA + S-Acetyldihydrolipoamide in the cytosol. acetyl-CoA:enzyme N6-(dihydrolipoyl)lysine S-acetyltransferase (EC 2.3.1.12), encoded by 1597_._20_._peg_._1501.
- Glyceraldehyde3-phosphate <-> Glycerone-phosphate in the cytosol. D-glyceraldehyde-3-phosphate aldose-ketose-isomerase (EC 5.3.1.1), encoded by 1597_._20_._peg_._1031 or 1597_._20_._peg_._2875.
- H2O + Arbutin-6P -> Quinol + beta-D-Glucose 6-phosphate in the cytosol. Arbutin 6-phosphate glucohydrolase (EC 3.2.1.86), encoded by (1597_._20_._peg_._1218 or 1597_._20_._peg_._1981 or 1597_._20_._peg_._2344 or 1597_._20_._peg_._2834 or 1597_._20_._peg_._2915 or 1597_._20_._peg_._3117 or 1597_._20_._peg_._626) or (1597_._20_._peg_._1218 or 1597_._20_._peg_._1981 or 1597_._20_._peg_._2344 or 1597_._20_._peg_._2834 or 1597_._20_._peg_._2915 or 1597_._20_._peg_._3117 or 1597_._20_._peg_._626).
- 2-Phospho-D-glycerate <-> 3-Phosphoglycerate in the cytosol. 2-Phospho-D-glycerate 2,3-phosphomutase (EC 5.4.2.1, 5.4.2.11, 5.4.2.12), encoded by 1597_._20_._peg_._2292 or 1597_._20_._peg_._2522.
- NAD + Ethanol <-> NADH + H+ + Acetaldehyde in the cytosol. Ethanol:NAD+ oxidoreductase (EC 1.1.1.1, 1.1.1.71), encoded by (1597_._20_._peg_._2385 or 1597_._20_._peg_._868) or (1597_._20_._peg_._2385 or 1597_._20_._peg_._868).
- Glucose-1-phosphate <-> D-glucose-6-phosphate in the cytosol. alpha-D-Glucose 1-phosphate 1,6-phosphomutase (EC 5.4.2.2, 5.4.2.5), encoded by 1597_._20_._peg_._1045.
- D-Glucose <-> beta-D-Glucose in the cytosol. D-glucose 1-epimerase (EC 5.1.3.3), encoded by 1597_._20_._peg_._1995 or 1597_._20_._peg_._758.